One subsystem of iCHO3K_cho_prod_generic_unblocked (LewisLabUCSD/iCHO3K), a genome-scale metabolic model of an organism or community that the file does not name: 18 reactions and 12 genes.
The model file names no subsystems; reactions are grouped by the subsystem or pathway that their identifiers have in BiGG, VMH, KEGG or MetaCyc, so a group may be only a fragment of its pathway.

1. 3-sulfino-alanine transaminase (irreversible), EC 2.6.1.1
   3-sulfino-l-alanine + 2-oxoglutarate -> 3-sulfinopyruvate + l-glutamate(1-)  (cytosol)
   Genes: 100762297

2. 3-sulfinopyruvate hydrolase (spotaneous reaction), EC 3.13.1
   3-sulfinopyruvate + h2o -> H+ + pyruvate + sulfite  (cytosol)

3. sulfite oxidase, EC 1.8.2.1
   2 ferricytochrome c [mitochondrion] + h2o [cytosol] + sulfite [cytosol] -> 2 ferrocytochrome c [mitochondrion] + 2 H+ [cytosol] + sulfate [cytosol]
   Genes: 100768542

4. cysteine transaminase, EC 2.6.1.1, 2.6.1.3
   2-oxoglutarate + l-cysteine <-> l-glutamate(1-) + mercaptopyruvate  (cytosol)
   Genes: 100762297

5. L-Cysteate:2-oxoglutarate aminotransferase, EC 2.6.1.1
   l-cysteate + 2-oxoglutarate <-> 3-sulfopyruvate + l-glutamate(1-)  (cytosol)
   Genes: 100762297

6. L-sulfolactate dehydrogenase (NAD+), EC 1.1.1.310
   NAD+ + (s)-3-sulfonatolactate(2-) <-> 3-sulfopyruvate + H+ + NADH  (cytosol)
   Genes: 100764352 or 100756246

7. 3-mercaptopyruvate sulfurtransferase, EC 2.8.1.2
   hydrogen cyanide + mercaptopyruvate -> H+ + pyruvate + thiocyanate  (cytosol)
   Genes: 100763920

8. 3-sulfino-alanine transaminase (irreversible), mitochondrial, EC 2.6.1.1
   3-sulfino-l-alanine + 2-oxoglutarate -> 3-sulfinopyruvate + l-glutamate(1-)  (mitochondrion)
   Genes: 100762838

9. 3-sulfinopyruvate hydrolase (spotaneous reaction), mitochondrial, EC 3.13.1
   3-sulfinopyruvate + h2o -> H+ + pyruvate + sulfite  (mitochondrion)

10. Cyanide sulfurtransferase, mitochondrial, EC 2.8.1.1
   hydrogen cyanide + thiosulfate <-> H+ + sulfite + thiocyanate  (mitochondrion)
   Genes: 100689314

11. cysteine transaminase (mitochondrial), EC 2.6.1.1, 2.6.1.3
   2-oxoglutarate + l-cysteine <-> l-glutamate(1-) + 3-mercaptopyruvate  (mitochondrion)
   Genes: 100762838

12. Glutathione:cystine oxidoreductase, EC 1.8.4.4
   l-cystine + 2 reduced glutathione <-> 2 l-cysteine + oxidized glutathione  (cytosol)

13. 3-mercaptolactate:cysteine reductase
   l-cysteine + 3-mercaptolactate + NAD+ -> H+ + 3-mercaptolactate-cysteine disulfide + NADH  (cytosol)

14. L-sulfolactate transport (cytosol to extracellular)
   (s)-3-sulfonatolactate(2-) [cytosol] -> (s)-3-sulfonatolactate(2-) [extracellular space]

15. alanyl aminopeptidase (cys-gly), EC 3.4.11.1, 3.4.11.2, 3.4.11.23
   cys gly c5h10n2o3s + h2o -> l-cysteine + glycine  (cytosol)
   Genes: 100751632

16. adenylyl-sulfate kinase, EC 2.7.1.25
   adenosine 5'-phosphosulfate + atp c10h12n5o13p3 -> adp c10h12n5o10p2 + H+ + 3'-phosphoadenosine 5'-phosphosulfate; (2r,3s,4r,5r)-5-(6-amino-9h-purin-9-yl)-4-hydroxy-2-({[(sulfonatooxy)phosphinato]oxy}methyl)oxolan-3-yl phosphate  (cytosol)
   Genes: 100764888 or 100762413

17. 2-Aminoacrylate sulfotransferase
   2-aminoacrylate + NADPH + 3'-phosphoadenosine 5'-phosphosulfate; (2r,3s,4r,5r)-5-(6-amino-9h-purin-9-yl)-4-hydroxy-2-({[(sulfonatooxy)phosphinato]oxy}methyl)oxolan-3-yl phosphate -> l-cysteate + NADP+ + adenosine 3',5'-bismonophosphate  (cytosol)
   Genes: 100753375

18. 3',5'-bisphosphate nucleotidase, EC 3.1.3.7, 3.1.3.97
   h2o + adenosine 3',5'-bismonophosphate -> amp c10h12n5o7p + phosphate  (cytosol)
   Genes: 100774047

Subsystem: Cysteine Metabolism